One subsystem of output_pathwaytools_ec042 (PaulineGHG/aucomana), a genome-scale metabolic model of an organism or community that the file does not name: 3 reactions and 3 genes.

1. Nicotinate-nucleotide--dimethylbenzimidazole phosphoribosyltransferase
   β-nicotinate D-ribonucleotide + benzimidazole -> benzimidazole ribotide phosphate + nicotinate + H+  (cytosol)
   Genes: EC042_2229

2. cobalamin synthase
   adenosylcobinamide-GDP + benzimidazole ribotide phosphate -> Coα-[α-(benzimidazolyl)]-Coβ-adenosylcobamide 5'-phosphate + GMP + H+  (cytosol)
   Genes: EC042_2230

3. alpha-ribazole phosphatase
   Coα-[α-(benzimidazolyl)]-Coβ-adenosylcobamide 5'-phosphate + H2O -> Coα-[α-(benzimidazolyl)]-Coβ-adenosylcobamide + phosphate  (cytosol)
   Genes: EC042_0673

Subsystem: benzimidazolyl adenosylcobamide biosynthesis from adenosylcobinamide-GDP